Pantothenate and CoA biosynthesis in Rothia dentocariosa
Subsystem of 2047.689 (emmamglass/Bacterial_Pathogens_GENRE_Database), a genome-scale metabolic model of Rothia dentocariosa. It holds 12 reactions and 13 genes.
The model file names no subsystems; reactions are grouped by the subsystem or pathway that their identifiers have in BiGG, VMH, KEGG or MetaCyc, so a group may be only a fragment of its pathway.
The model names genes by KEGG entries, such as rdn:HMPREF0733_10264. These are probably homologs, not this organism's own genes.

1. ATP:pantothenate 4'-phosphotransferase, EC 2.7.1.33, 2.7.1.34
   Pantetheine + ATP <=> Phosphopantetheine + ADP + H+  (cytosol)
   Genes: rdn:HMPREF0733_10264

2. Pantetheine-Phosphate Adenylyltransferase, EC 2.7.7.3
   Phosphopantetheine + ATP => Dephospho-CoA + PPi  (cytosol)
   Genes: rdn:HMPREF0733_12134 or rhoz:GXP67_34180

3. Dephospho-Coa Kinase, EC 2.7.1.24
   ATP + Dephospho-CoA => ADP + CoA + H+  (cytosol)
   Genes: rdn:HMPREF0733_11834

4. ATP:pantothenate 4'-phosphotransferase, EC 2.7.1.33
   PAN + ATP <=> 4-phosphopantothenate + ADP + H+  (cytosol)
   Genes: rdn:HMPREF0733_10264

5. (R)-4'-Phosphopantothenate:L-Cysteine Ligase, EC 6.3.2.5
   4-phosphopantothenate + CTP + L-Cysteine => PPi + CMP + 2 H+ + (R)-4'-Phosphopantothenoyl-L-cysteine  (cytosol)
   Genes: cmi:CMM_0683 or rdn:HMPREF0733_11984

6. ATP:pantothenate 4'-phosphotransferase, EC 2.7.1.33
   N-Pantothenoylcysteine + ATP <=> (R)-4'-Phosphopantothenoyl-L-cysteine + ADP + H+  (cytosol)
   Genes: rdn:HMPREF0733_10264

7. N-[(R)-4'-Phosphopantothenoyl]-L-cysteine carboxy-lyase, EC 4.1.1.36
   (R)-4'-Phosphopantothenoyl-L-cysteine + H+ => CO2 + Phosphopantetheine  (cytosol)
   Genes: cmi:CMM_0683 or rdn:HMPREF0733_11984

8. CoA:apo-[acyl-carrier-protein] pantetheinephosphotransferase, EC 2.7.8.-, 2.7.8.7
   apo-ACP + CoA <=> ACP + Adenosine 3-5-bisphosphate  (cytosol)
   Genes: rdn:HMPREF0733_10556 or rdn:HMPREF0733_10262

9. Acetolactate Synthase, EC 2.2.1.6
   2 Pyruvate + H+ => ALCTT + CO2  (cytosol)
   Genes: rdn:HMPREF0733_12200 or rdn:HMPREF0733_12199

10. 2,3-Dihydroxy-3-Methylbutanoate:Nadp+ Oxidoreductase (Isomerizing), EC 1.1.1.86
   NADPH + H+ + ALCTT <=> NADP + 2,3-Dihydroxy-isovalerate  (cytosol)
   Genes: rdn:HMPREF0733_12198

11. 2,3-Dihydroxy-3-methylbutanoate hydro-lyase, EC 4.2.1.9
   2,3-Dihydroxy-isovalerate => H2O + 3-Methyl-2-oxobutanoate  (cytosol)
   Genes: rdn:HMPREF0733_11188

12. 3-CH3-2-OXOBUTANOATE-OH-CH3-XFER-RXN, EC 2.1.2.11
   H2O + 3-Methyl-2-oxobutanoate + 5-10-Methylenetetrahydrofolate <=> 2-Dehydropantoate + Tetrahydrofolate  (cytosol)
   Genes: rdn:HMPREF0733_11688

Genes: rdn:HMPREF0733_11188, rdn:HMPREF0733_12134, rhoz:GXP67_34180, rdn:HMPREF0733_11834, rdn:HMPREF0733_10264, rdn:HMPREF0733_10556, rdn:HMPREF0733_10262, rdn:HMPREF0733_12200, rdn:HMPREF0733_12199, rdn:HMPREF0733_12198, rdn:HMPREF0733_11688, cmi:CMM_0683, rdn:HMPREF0733_11984